AGORA2 Enterococcus faecalis B2255: Thiamine metabolism
Organism: Enterococcus faecalis B2255
9 reactions and 10 genes.

- Adenylyl-[ThiS protein] + S-sulfanylcysteine-[IscS protein] + NADPH <-> AMP + HS-[IscS protein] + NADP+ + Thiocarboxy-[ThiS protein] in the cytosol. tRNA uracil 4-sulfurtransferase, encoded by 1157355.3.2703_15.peg.
- ATP + L-cysteine + 1-deoxy-D-xylulose 5-phosphate + L-tyrosine -> 4-Hydroxy-benzyl alcohol + 4-Methyl-5-(2-phosphoethyl)-thiazole + L-alanine + AMP + CO2 + H2O + H+ + Diphosphate in the cytosol. thiazole phosphate synthesis, encoded by unknown genes and (S9S_RS14535 or S9S_RS16510) and unknown gene.
- 2-Methyl-4-amino-5-hydroxymethylpyrimidine diphosphate + 4-Methyl-5-(2-phosphoethyl)-thiazole + H+ -> Diphosphate + Thiamin monophosphate in the cytosol. thiamine-phosphate diphosphorylase (EC 2.5.1.3), encoded by S9S_RS17465.
- 2-Methyl-4-amino-5-hydroxymethylpyrimidine diphosphate + 4-Methyl-5-[2-(phosphonooxy)ethyl]-1,3-thiazole-2-carboxylate + 2 H+ <-> CO2 + Diphosphate + Thiamin monophosphate in the cytosol. Thiamine-phosphate diphosphorylase, encoded by 1157355.3.2552_5.peg.
- ATP + Thiamin -> AMP + H+ + Thiamine diphosphate in the cytosol. Thiamin Pyrophosphokinase (Ec 2.7.6.2), encoded by S9S_RS18805.
- H2O + Thiamin -> 4-Amino-5-hydroxymethyl-2-methylpyrimidine + 4-Methyl-5-(2-hydroxyethyl)-thiazole + H+ in the cytosol. thiaminase (EC 3.5.99.2), encoded by S9S_RS17420.
- 4-Amino-5-hydroxymethyl-2-methylpyrimidine + ATP -> 4-Amino-2-methyl-5-phosphomethylpyrimidine + ADP + H+ in the cytosol. hydroxymethylpyrimidine kinase (ATP) (EC 2.7.1.49), encoded by S9S_RS17460.
- 4-Amino-2-methyl-5-phosphomethylpyrimidine + ATP -> 2-Methyl-4-amino-5-hydroxymethylpyrimidine diphosphate + ADP in the cytosol. phosphomethylpyrimidine kinase (EC 2.7.4.7), encoded by 1157355.3.2551_18.peg.
- 4-Methyl-5-(2-hydroxyethyl)-thiazole + ATP -> 4-Methyl-5-(2-phosphoethyl)-thiazole + ADP + H+ in the cytosol. hydroxyethylthiazole kinase (EC 2.7.1.50), encoded by S9S_RS17470.